adenosine nucleotides degradation II in Roseibium suaedae
Subsystem of Roseibium_suaedae (AuReMe/HoloInteract), a genome-scale metabolic model of Roseibium suaedae. It holds 5 reactions and 6 genes.

1. bifunctional metallophosphatase/5'-nucleotidase
   AMP + H2O -> adenosine + phosphate  (cytosol)
   Genes: BUA94_RS04900

2. adenosine deaminase
   adenosine + H2O + H+ -> inosine + ammonium  (cytosol)
   Genes: BUA94_RS01965

3. purine-nucleoside phosphorylase
   inosine + phosphate <-> hypoxanthine + α-D-ribose-1-phosphate  (cytosol)
   Genes: BUA94_RS01945

4. xanthine dehydrogenase molybdopterin binding subunit
   hypoxanthine + NAD+ + H2O -> xanthine + NADH + H+  (cytosol)
   Genes: (BUA94_RS22600) or (BUA94_RS22605)

5. xanthine dehydrogenase molybdopterin binding subunit
   xanthine + NAD+ + H2O <-> urate + NADH + H+  (cytosol)
   Genes: (BUA94_RS22600) or (BUA94_RS22605) or (BUA94_RS22595)